# RNA degradation - Rhodovulum sp. MB263
KEGG pathway rhm03018
Organism: Rhodovulum sp. MB263 (Prokaryotes > Bacteria > Alphaproteobacteria > Rhodovulum)
Projected from a reference pathway through KEGG orthologs, so not all of it need apply to this organism.
Class: Genetic Information Processing > Folding, sorting and degradation

The correct processing, quality control and turnover of cellular RNA molecules are critical to many aspects in the expression of genetic information. In eukaryotes, two major pathways of mRNA decay exist and both pathways are initiated by poly(A) shortening of the mRNA. In the 5' to 3' pathway, this is followed by decapping which then permits the 5' to 3' exonucleolytic degradation of transcripts. In the 3' to 5' pathway, the exosome, a large multisubunit complex, plays a key role. The exosome exists in archaeal cells, too. In bacteria, endoribonuclease E, a key enzyme involved in RNA decay and processing, organizes a protein complex called degradosome. RNase E or R interacts with the phosphate-dependent exoribonuclease polynucleotide phosphorylase, DEAD-box helicases, and additional factors in the RNA-degrading complex.

Genes
- B5V46_17115: RNA pyrophosphohydrolase [K08311; EC 3.6.1.-]
- B5V46_07105: ribonuclease [K08300; EC 3.1.26.12]
- B5V46_11530: phosphopyruvate hydratase [K01689; EC 4.2.1.11]
- B5V46_03230: polyribonucleotide nucleotidyltransferase [K00962; EC 2.7.7.8]
- B5V46_14550: DEAD/DEAH box helicase [K11927; EC 5.6.2.7]
- B5V46_03325: ribonuclease R [K12573; EC 3.1.13.1]
- B5V46_17560: ATP-dependent RNA helicase [K05592; EC 5.6.2.7]
- B5V46_17400: DNA helicase RecQ [K03654; EC 5.6.2.4]
- B5V46_00400: transcription termination factor Rho [K03628]
- B5V46_06255: MBL fold hydrolase [K12574; EC 3.1.-.-]
- B5V46_00645: molecular chaperone DnaK [K04043]
- B5V46_02920: chaperonin GroL [K04077; EC 5.6.1.7]
- B5V46_09800: RNA chaperone Hfq [K03666]
- B5V46_08805: RNA degradosome polyphosphate kinase [K00937; EC 2.7.4.1]
- B5V46_09755: polyphosphate kinase 2 [K22468; EC 2.7.4.34]
- B5V46_10330: polyphosphate kinase 2 [K22468; EC 2.7.4.34]
- B5V46_00510: CCA tRNA nucleotidyltransferase [K00970; EC 2.7.7.19]
